Carbon fixation in photosynthetic organisms in Chlamydia trachomatis L2b/Canada2
Subsystem of Path2Models BMID000000142782, a genome-scale metabolic model of Chlamydia trachomatis L2b/Canada2. It holds 17 reactions and 19 genes.
The model assigns no subsystems; reactions are grouped by the KEGG pathway of their KEGG reaction, so a group may be only a fragment of its pathway. Arrows are two-way because the pipeline did not curate directions.

reaction | equation | compartment | EC | gene rule | PMID
MNXR4189_i: ATP:3-phospho-D-glycerate 1-phosphotransferase | 3-phosphonato-D-glyceroyl phosphate(4-) + ADP ⇌ 3-phospho-D-glycerate + ATP | intracellular | 2.7.2.3 | L2BCAN2_00733 or MetaCyc_GJU4_733_MONOMER | -
MNXR2550_i: D-glyceraldehyde-3-phosphate:NADP+ oxidoreductase (phosphorylating) | H(+) + 3-phosphonato-D-glyceroyl phosphate(4-) + NADPH ⇌ NADP(+) + D-glyceraldehyde 3-phosphate + phosphate | intracellular | 1.2.1.13, 1.2.1.59 | L2BCAN2_00532 or MetaCyc_GJU4_536_MONOMER | -
MNXR2549_i: D-glyceraldehyde-3-phosphate:NAD+ oxidoreductase (phosphorylating) | H(+) + NADH(2-) + 3-phosphonato-D-glyceroyl phosphate(4-) ⇌ D-glyceraldehyde 3-phosphate + NAD(+) + phosphate | intracellular | 1.2.1.12, 1.2.1.13, 1.2.1.59 | L2BCAN2_00532 | -
MNXR5115_i: D-glyceraldehyde-3-phosphate aldose-ketose-isomerase | glycerone phosphate ⇌ D-glyceraldehyde 3-phosphate | intracellular | 5.3.1.1 | L2BCAN2_00338 or MetaCyc_GJU4_346_MONOMER | -
MNXR56324_i: Sedoheptulose-7-phosphate:D-glyceraldehyde-3-phosphate glycolaldehyde transferase | sedoheptulose 7-phosphate(2-) + D-glyceraldehyde 3-phosphate ⇌ D-xylulose 5-phosphate(2-) + D-ribose 5-phosphate | intracellular | 2.2.1.1 | L2BCAN2_00796 or MetaCyc_GJU4_798_MONOMER | -
MNXR55894_i: D-ribose-5-phosphate aldose-ketose-isomerase | D-ribulose 5-phosphate(2-) ⇌ D-ribose 5-phosphate | intracellular | 5.3.1.20, 5.3.1.6 | L2BCAN2_00217 or MetaCyc_GJU4_224_MONOMER | -
MNXR4653_i: D-Ribulose-5-phosphate 3-epimerase | D-xylulose 5-phosphate(2-) ⇌ D-ribulose 5-phosphate(2-) | intracellular | 5.1.3.1 | L2BCAN2_00123 or MetaCyc_GJU4_125_MONOMER | -
MNXR35646_i: D-Fructose 6-phosphate:D-glyceraldehyde-3-phosphate glycolaldehyde transferase | D-xylulose 5-phosphate(2-) + D-erythrose 4-phosphate(2-) ⇌ D-glyceraldehyde 3-phosphate + beta-D-fructofuranose 6-phosphate(2-) | intracellular | 2.2.1.1 | L2BCAN2_00796 or MetaCyc_GJU4_798_MONOMER | -
MNXR2184_i: D-fructose-1,6-bisphosphate D-glyceraldehyde-3-phosphate-lyase (glycerone-phosphate-forming) | D-fructofuranose 1,6-bisphosphate(4-) ⇌ D-glyceraldehyde 3-phosphate + glycerone phosphate | intracellular | 4.1.2.13 | MetaCyc_GJU4_226_MONOMER | -
MNXR39683_i: D-Fructose-1,6-bisphosphate 1-phosphohydrolase | H2O + D-fructofuranose 1,6-bisphosphate(4-) ⇌ beta-D-fructofuranose 6-phosphate(2-) + phosphate | intracellular | 3.1.3.11 | L2BCAN2_00207 | -
MNXR3464_i: (S)-malate:NAD+ oxidoreductase | H(+) + NADH(2-) + oxaloacetate ⇌ NAD(+) + (S)-malate | intracellular | 1.1.1.299, 1.1.1.37, 1.1.1.38 | L2BCAN2_00390 | -
MNXR3468_i: (S)-malate:NADP+ oxidoreductase | H(+) + oxaloacetate + NADPH ⇌ NADP(+) + (S)-malate | intracellular | 1.1.1.299, 1.1.1.82 | L2BCAN2_00390 or MetaCyc_GJU4_397_MONOMER | -
MNXR3470_i: (S)-malate:NAD+ oxidoreductase (decarboxylating) | NAD(+) + (S)-malate ⇌ NADH(2-) + CO(2) + pyruvate | intracellular | 1.1.1.38, 1.1.1.39, 1.1.1.40, 4.1.1.3 | MetaCyc_GJU4_397_MONOMER | -
MNXR4383_i: ATP:oxaloacetate carboxy-lyase (transphosphorylating;phosphoenolpyruvate-forming) | CO(2) + ADP + phosphoenolpyruvate ⇌ ATP + oxaloacetate | intracellular | 4.1.1.49 | L2BCAN2_00751 or MetaCyc_GJU4_751_MONOMER | -
MNXR4381_i: phosphate:oxaloacetate carboxy-lyase (adding phosphate;phosphoenolpyruvate-forming) | H(+) + oxaloacetate + phosphate ⇌ CO(2) + H2O + phosphoenolpyruvate | intracellular | 4.1.1.31 | L2BCAN2_00751 | -
MNXR3471_i: (S)-Malate:NADP+ oxidoreductase(oxaloacetate-decarboxylating) | CO(2) + pyruvate + NADPH ⇌ NADP(+) + (S)-malate | intracellular | 1.1.1.38, 1.1.1.39, 1.1.1.40, 4.1.1.3 | MetaCyc_GJU4_397_MONOMER | -
MNXR32641_i: L-Aspartate:2-oxoglutarate aminotransferase | oxaloacetate + L-glutamate ⇌ 2-oxoglutarate + L-aspartate(1-) | intracellular | 2.6.1.1 | MetaCyc_GJU4_672_MONOMER | -

Genes: L2BCAN2_00532, L2BCAN2_00338, MetaCyc_GJU4_346_MONOMER, L2BCAN2_00733, MetaCyc_GJU4_733_MONOMER, L2BCAN2_00390, L2BCAN2_00796, MetaCyc_GJU4_798_MONOMER, L2BCAN2_00217, MetaCyc_GJU4_224_MONOMER, L2BCAN2_00123, MetaCyc_GJU4_125_MONOMER, MetaCyc_GJU4_536_MONOMER, L2BCAN2_00751, MetaCyc_GJU4_751_MONOMER, L2BCAN2_00207, MetaCyc_GJU4_397_MONOMER, MetaCyc_GJU4_226_MONOMER, MetaCyc_GJU4_672_MONOMER